Glyoxylate and dicarboxylate metabolism - Enterococcus faecalis 62
KEGG pathway efl00630
Organism: Enterococcus faecalis 62 (Prokaryotes > Bacteria > Bacilli > Enterococcus)
Derived from the reference map by orthology, which does not show that the pathway is active here.
Class: Metabolism > Carbohydrate metabolism

## Reactions
* Acetyl-CoA => Acetoacetyl-CoA. 2 Acetyl-CoA <=> CoA + Acetoacetyl-CoA (R00238, EC 2.3.1.9). Catalysed by acetyl-CoA C-acetyltransferase: EF62_1815.
* 2-Phosphoglycolate => Glycolate. 2-Phosphoglycolate + H2O <=> Glycolate + Orthophosphate (R01334, EC 3.1.3.18). Catalysed by phosphoglycolate phosphatase: EF62_0024, EF62_2700.
* Hydrogen peroxide => Oxygen. 2 Hydrogen peroxide <=> Oxygen + 2 H2O (R00009, EC 1.11.1.6). Catalysed by catalase: katA (EF62_1974).
* Glycine => L-Serine. 5,10-Methylenetetrahydrofolate + Glycine + H2O <=> Tetrahydrofolate + L-Serine (R00945, EC 2.1.2.1). Catalysed by glycine hydroxymethyltransferase: EF62_2722.
* Glycine => Ammonia. Glycine + Tetrahydrofolate + NAD+ <=> 5,10-Methylenetetrahydrofolate + Ammonia + CO2 + NADH + H+ (R01221, EC 1.4.1.27). Catalysed by dihydrolipoyl dehydrogenase: lpdA (EF62_1807), lpdA (EF62_2039); glycine cleavage system H protein: EF62_2708.
* L-Glutamate => L-Glutamine. ATP + L-Glutamate + Ammonia <=> ADP + Orthophosphate + L-Glutamine (R00253, EC 6.3.1.2). Catalysed by glutamine synthetase: glnA (EF62_2460).
* D-Glycerate => 2-Phospho-D-glycerate. D-Glycerate + ATP <=> 2-Phospho-D-glycerate + ADP (R08572, EC 2.7.1.165). Catalysed by glycerate 2-kinase: EF62_2807.
* 4-Hydroxy-2-oxoglutarate <=> Pyruvate + Glyoxylate (R00470, EC 4.1.3.42). Catalysed by 2-dehydro-3-deoxyphosphogluconate aldolase / (4S)-4-hydroxy-2-oxoglutarate aldolase: eda_1 (EF62_0204), eda_2 (EF62_0756), EF62_0935, EF62_2584, EF62_2598.
